One subsystem of Path2Models BMID000000141638, a genome-scale metabolic model of Lactococcus lactis subsp. cremoris (strain SK11): 11 reactions and 12 genes.
The model assigns no subsystems; reactions are grouped by the KEGG pathway of their KEGG reaction, so a group may be only a fragment of its pathway. Arrows are two-way because the pipeline did not curate directions.

- ATP + 5-phosphoribosyl diphosphate ⇌ diphosphate(3-) + 1-(5-phospho-D-ribosyl)-ATP in the intracellular. 1-(5-phospho-D-ribosyl)-ATP:diphosphate phospho-alpha-D-ribosyl-transferase (EC 2.4.2.17), encoded by LACR_1335.
- H(+) + diphosphate(3-) + 1-(5-phosphoribosyl)-5'-AMP ⇌ 1-(5-phospho-D-ribosyl)-ATP + H2O in the intracellular. Phosphoribosyl-ATP pyrophosphohydrolase (EC 3.6.1.31), encoded by LACR_1326.
- 3-(imidazol-4-yl)-2-oxopropyl phosphate(2-) + L-glutamate ⇌ L-histidinol phosphate(1-) + 2-oxoglutarate in the intracellular. 5-Amino-2-oxopentanoate:2-oxoglutarate aminotransferase (EC 2.6.1.9), encoded by LACR_1336.
- L-histidinol(1+) + phosphate ⇌ L-histidinol phosphate(1-) + H2O in the intracellular. L-Histidinol-phosphate phosphohydrolase (EC 3.1.3.15), encoded by LACR_1325.
- 3-(imidazol-4-yl)-2-oxopropyl phosphate(2-) + H2O ⇌ D-erythro-1-(imidazol-4-yl)glycerol 3-phosphate(2-) in the intracellular. D-erythro-1-(Imidazol-4-yl)glycerol 3-phosphate hydro-lyase (EC 4.2.1.19), encoded by LACR_1331.
- H(+) + D-erythro-1-(imidazol-4-yl)glycerol 3-phosphate(2-) + 5-amino-1-(5-phospho-D-ribosyl)imidazole-4-carboxamide(2-) + L-glutamate ⇌ 5-[(5-phospho-1-deoxy-D-ribulos-1-ylimino)methylamino]-1-(5-phospho-D-ribosyl)imidazole-4-carboxamide + L-glutamine zwitterion in the intracellular. R04558 (EC 2.4.2.-, 4.1.3.-), encoded by LACR_1327 or LACR_1329.
- 1-(5-phospho-D-ribosyl)-5-[(5-phospho-D-ribosylamino)methylideneamino]imidazole-4-carboxamide(4-) ⇌ 5-[(5-phospho-1-deoxy-D-ribulos-1-ylimino)methylamino]-1-(5-phospho-D-ribosyl)imidazole-4-carboxamide in the intracellular. N-(5'-Phospho-D-ribosylformimino)-5-amino-1- (5''-phospho-D-ribosyl)-4-imidazolecarboxamide ketol-isomerase (EC 5.3.1.16), encoded by LACR_1328.
- 1-(5-phospho-D-ribosyl)-5-[(5-phospho-D-ribosylamino)methylideneamino]imidazole-4-carboxamide(4-) ⇌ 1-(5-phosphoribosyl)-5'-AMP + H2O in the intracellular. 1-(5-phospho-D-ribosyl)-AMP 1,6-hydrolase (EC 3.5.4.19), encoded by LACR_1326.
- H(+) + S-adenosyl-L-homocysteine + N(pros)-methyl-L-histidine ⇌ L-histidine zwitterion + S-adenosyl-L-methionine in the intracellular. S-adenosyl-L-methionine:L-histidine N-methyltransferase (EC 2.1.1.-), encoded by LACR_0235 or LACR_1889 or LACR_2487.
- H2O + L-histidinal + NAD(+) ⇌ 2 H(+) + NADH(2-) + L-histidine zwitterion in the intracellular. L-histidinal:NAD+ oxidoreductase (EC 1.1.1.23), encoded by LACR_1332.
- H(+) + NADH(2-) + L-histidinal ⇌ L-histidinol(1+) + NAD(+) in the intracellular. L-Histidinol:NAD+ oxidoreductase (EC 1.1.1.23), encoded by LACR_1332.

Genes: LACR_1335, LACR_1332, LACR_1325, LACR_1336, LACR_1331, LACR_1328, LACR_1326, LACR_1327, LACR_1329, LACR_0235, LACR_1889, LACR_2487

Subsystem: Histidine metabolism